Pathway: Nitrogen metabolism - Arthrobacter sp. Hiyo4
KEGG pathway arty00910
Organism: Arthrobacter sp. Hiyo4 (Prokaryotes > Bacteria > Actinomycetota > Arthrobacter)
The steps and any description are KEGG's general ones. This genome's genes are matched to them by orthology.
Class: Metabolism > Energy metabolism

Assimilatory nitrate reduction, nitrate => ammonia (module M00531, complete in this genome)
(1) Nitrate <=> Nitrite. Nitrite + Acceptor + H2O <=> Nitrate + Reduced acceptor (R00798, EC 1.7.99.-). Catalysed by assimilatory nitrate reductase catalytic subunit: AHiyo4_14750.
(2) Nitrite => Ammonia. Ammonia + 3 NAD+ + 2 H2O <=> Nitrite + 3 NADH + 3 H+ (R00787, EC 1.7.1.15, 1.7.1.4). Catalysed by nitrite reductase (NADH) small subunit: AHiyo4_14660; nitrite reductase [NAD(P)H] small subunit: AHiyo4_41260; nitrite reductase [NAD(P)H] large subunit: AHiyo4_41270. Alternatively: Ammonia + 3 NADP+ + 2 H2O <=> Nitrite + 3 NADPH + 3 H+ (R00789, EC 1.7.1.4). Catalysed by nitrite reductase [NAD(P)H] small subunit: AHiyo4_41260; nitrite reductase [NAD(P)H] large subunit: AHiyo4_41270.

Further reactions
* Ammonia => L-Glutamine. ATP + L-Glutamate + Ammonia <=> ADP + Orthophosphate + L-Glutamine (R00253, EC 6.3.1.2). Catalysed by glutamine synthetase: AHiyo4_19300, AHiyo4_19370, AHiyo4_45190.
* L-Glutamate <=> Ammonia. L-Glutamate + NADP+ + H2O <=> 2-Oxoglutarate + Ammonia + NADPH + H+ (R00248, EC 1.4.1.13, 1.4.1.4). Catalysed by glutamate dehydrogenase (NADP+): AHiyo4_47680; glutamate synthase (NADPH) small chain: AHiyo4_20920.
* L-Glutamine => L-Glutamate. 2 L-Glutamate + NADP+ <=> L-Glutamine + 2-Oxoglutarate + NADPH + H+ (R00114, EC 1.4.1.13). Catalysed by glutamate synthase (NADPH) small chain: AHiyo4_20920.
* CO2 => HCO3-. HCO3- + H+ <=> CO2 + H2O (R10092, EC 4.2.1.1). Catalysed by carbonic anhydrase: AHiyo4_13800; carbonic anhydrase: AHiyo4_44220.
* 2-Nitropropane => Nitrite. Ethylnitronate + Oxygen + Reduced FMN <=> Acetaldehyde + Nitrite + FMN + H2O (R00025, EC 1.13.12.16). Catalysed by nitronate monooxygenase: AHiyo4_07140.

Other genes on the map
* AHiyo4_14760: nitrate/nitrite transporter NarK [K02575]

Modules complete in this genome
* Assimilatory nitrate reduction, nitrate => ammonia (M00531)
